EMBL GEMs Bacillus simplex SH B26: Lysine metabolism
Organism: Bacillus simplex SH B26
6 reactions and 5 genes.
The model file names no subsystems; reactions are grouped by the subsystem or pathway that their identifiers have in BiGG, VMH, KEGG or MetaCyc, so a group may be only a fragment of its pathway.

- L-Lysine + O2 => CO2 + H+ + H2O + 5-Aminopentanamide in the cytosol. Lysine oxygenase (EC 1.13.12.2), encoded by WP_061463057.1.
- H2O + 5-Aminopentanamide => 5-Aminopentanoate + Ammonia in the cytosol. APENTAMAH (EC 3.5.1.30), encoded by WP_061463164.1.
- 2-Oxoglutarate + 5-Aminopentanoate <=> L-Glutamate + 5-Oxopentanoate in the cytosol. 5-aminopentanoate:2-oxoglutarate aminotransferase (EC 2.6.1.48), no gene assigned.
- H2O + Nicotinamide adenine dinucleotide + 5-Oxopentanoate => 2 H+ + Nicotinamide adenine dinucleotide - reduced + Glutarate in the cytosol. Glutarate-semialdehyde:NAD+ oxidoreductase (EC 1.2.1.20), encoded by WP_028393295.1 or WP_061461428.1 or WP_061463524.1.
- ATP + Coenzyme A + Glutarate => ADP + Phosphate + Glutaryl-CoA in the cytosol. Glutaryl-CoA synthetase (EC 6.2.1.6), no gene assigned.
- Flavin adenine dinucleotide oxidized + H+ + Glutaryl-CoA => Crotonoyl-CoA + CO2 + Flavin adenine dinucleotide reduced in the cytosol. Glutaryl-CoA dehydrogenase (citosol) (EC 1.3.99.7), no gene assigned.

Genes: WP_061463164.1, WP_061463057.1, WP_028393295.1, WP_061461428.1, WP_061463524.1